One subsystem of gapfilled_cpd10515_c0 (C-CoMP-STC/GEM-mit1002), a genome-scale metabolic model of an organism or community that the file does not name: 11 reactions and 9 genes.
The model file names no subsystems; reactions are grouped by the subsystem or pathway that their identifiers have in BiGG, VMH, KEGG or MetaCyc, so a group may be only a fragment of its pathway.

- H2O + MurNAc 6-phosphate <=> H+ + D-Lactate + N-Acetyl-D-glucosamine 6-phosphate in the cytosol. N-acetylmuramate 6-phosphate hydro-lyase (N-acetyl-D-glucosamine 6-phosphate forming) (EC 4.2.1.126), encoded by 526.
- H2O + N-Acetyl-D-glucosamine 6-phosphate <=> Acetate + D-Glucosamine phosphate in the cytosol. N-Acetyl-D-glucosamine-6-phosphate amidohydrolase (EC 3.5.1.25), encoded by 887.
- D-Glucosamine1-phosphate <=> D-Glucosamine phosphate in the cytosol. D-Glucosamine 1-phosphate 1,6-phosphomutase (EC 5.4.2.10), encoded by 1790.
- ATP + GLUM <=> ADP + H+ + D-Glucosamine phosphate in the cytosol. ATP:D-glucosamine 6-phosphotransferase (EC 2.7.1.1, 2.7.1.8), no gene assigned.
- ATP + N-Acetyl-D-glucosamine <=> ADP + H+ + N-Acetyl-D-glucosamine 6-phosphate in the cytosol. ATP:N-acetyl-D-glucosamine 6-phosphotransferase (EC 2.7.1.59), no gene assigned.
- H2O + Phosphoenolpyruvate + N-Acetyl-D-mannosamine => Phosphate + Neu5Ac in the cytosol. phosphoenolpyruvate:N-acetyl-D-mannosamine C-(1-carboxyvinyl)transferase (phosphate-hydrolysing, 2-carboxy-2-oxoethyl-forming) (EC 2.5.1.56, 4.1.3.19), encoded by 1045.
- NADP + UDP-MurNAc <=> NADPH + H+ + UDP-N-acetylglucosamine enolpyruvate in the cytosol. UDP-N-acetylmuramate:NADP+ oxidoreductase (EC 1.1.1.158, 1.3.1.98), encoded by 3424.
- H2O + Chitobiose => 2 N-Acetyl-D-glucosamine in the cytosol. chitobiose N-acetylglucosaminohydrolase (EC 3.2.1.52), encoded by 1578 or 523.
- Acetyl-CoA + D-Glucosamine1-phosphate => CoA + H+ + N-Acetyl-D-glucosamine1-phosphate in the cytosol. Acetyl-CoA:D-glucosamine-1-phosphate N-acetyltransferase (EC 2.3.1.157), encoded by 3778 and 3778.
- UTP + N-Acetyl-D-glucosamine1-phosphate => PPi + UDP-N-acetylglucosamine in the cytosol. UTP:N-acetyl-alpha-D-glucosamine-1-phosphate uridylyltransferase (EC 2.7.7.23), encoded by 3778 and 3778.
- UDP-N-acetylglucosamine + Phosphoenolpyruvate => Phosphate + UDP-N-acetylglucosamine enolpyruvate in the cytosol. Phosphoenolpyruvate:UDP-N-acetyl-D-glucosamine 1-carboxyvinyl-transferase (EC 2.5.1.7), encoded by 820.

Subsystem: Amino sugar and nucleotide sugar metabolism